allOutput (diCenzo-GC/S_meliloti_pSymA_swapping): Galactose metabolism
Organism: an organism or community that the file does not name
16 reactions and 24 genes.
The model file names no subsystems; reactions are grouped by the subsystem or pathway that their identifiers have in BiGG, VMH, KEGG or MetaCyc, so a group may be only a fragment of its pathway.

- ATP + D-Tagatose → ADP + D-Tagatose 6-phosphate in the cytosol. ATP:D-tagatose 6-phosphotransferase (EC 2.7.1.101), encoded by Annotated_BL225C.CDS.12446.
- ATP + D-Tagatose 6-phosphate → ADP + D-Tagatose 1,6-biphosphate in the cytosol. ATP:D-tagatose-6-phosphate 1-phosphotransferase (EC 2.7.1.11, 2.7.1.144, 2.7.1.56), encoded by Annotated_BL225C.CDS.12446.
- D-Tagatose 1,6-biphosphate ⇌ Glycerone-phosphate + Glyceraldehyde3-phosphate in the cytosol. D-Tagatose 1,6-bisphosphate triosephosphate lyase (EC 4.1.2.40), encoded by Annotated_BL225C.CDS.12447.
- 2-Dehydro-3-deoxy-D-galactonate 6-phosphate ⇌ Pyruvate + Glyceraldehyde3-phosphate in the cytosol. 2-Dehydro-3-deoxy-D-galactonate-6-phosphate (EC 4.1.2.21, 4.1.2.55), encoded by Annotated_BL225C.CDS.7581.
- NAD + Galactitol 1-phosphate ⇌ NADH + H+ + D-Tagatose 6-phosphate in the cytosol. Galactitol-1-phosphate:NAD oxidoreductase (EC 1.1.1.-, 1.1.1.251), encoded by Annotated_BL225C.CDS.12256.
- H2O + D-Galactosamine 6-phosphate → NH3 + D-Tagatose 6-phosphate in the cytosol. Glucosamine-6-phosphate isomerse (EC 5.3.1.-), encoded by Annotated_BL225C.CDS.12666.
- UDP-glucose ⇌ UDP-galactose in the cytosol. UDPglucose 4-epimerase (EC 5.1.3.2), encoded by (Annotated_BL225C.CDS.12333 or Annotated_BL225C.CDS.7323 or Annotated_BL225C.CDS.11360 or Annotated_BL225C.CDS.8106 or Annotated_BL225C.CDS.10349 or Annotated_BL225C.CDS.10590 or Annotated_BL225C.CDS.12932 or Annotated_BL225C.CDS.12740 or Annotated_BL225C.CDS.12656 or Annotated_BL225C.CDS.9711) or (Annotated_BL225C.CDS.10655).
- UDP-galactose ⇌ UDP-D-galacto-1,4-furanose in the cytosol. UDP-D-galactopyranose furanomutase (EC 5.4.99.9), encoded by Annotated_BL225C.CDS.11148.
- H2O + Stachyose ⇌ Galactose + Melitose in the cytosol. Stachyose galactohydrolase (EC 3.2.1.22), encoded by Annotated_BL225C.CDS.13380.
- NADP + Galactose ⇌ NADPH + H+ + D-Galactono-1,4-lactone in the cytosol. D-Galactose:NADP+ 1-oxidoreductase (EC 1.1.1.120, 1.1.1.359, 1.1.1.360), encoded by Annotated_BL225C.CDS.7923 or Annotated_BL225C.CDS.7583.
- H2O + D-Galactono-1,4-lactone ⇌ H+ + D-Galactonate in the cytosol. D-Galactono-1,4-lactone lactonate (EC 3.1.1.25), encoded by Annotated_BL225C.CDS.7580.
- D-Galactonate → H2O + 2-Dehydro-3-deoxy-D-galactonate in the cytosol. D-Galactonate hydro-lyase (EC 4.2.1.6), encoded by Annotated_BL225C.CDS.7579.
- ATP + 2-Dehydro-3-deoxy-D-galactonate ⇌ ADP + 2-Dehydro-3-deoxy-D-galactonate 6-phosphate in the cytosol. ATP:2-dehydro-3-deoxy-galactonokinase (EC 2.7.1.178, 2.7.1.58), encoded by Annotated_BL225C.CDS.7582.
- H2O + Melibiose ⇌ D-Glucose + Galactose in the cytosol. Melibiose galactohydrolase (EC 3.2.1.22), encoded by Annotated_BL225C.CDS.13380.
- H2O + Melitose ⇌ Sucrose + Galactose in the cytosol. Raffinose galactohydrolase (EC 3.2.1.22), encoded by Annotated_BL225C.CDS.13380.
- H2O + Manninotriose → Galactose + Melibiose in the cytosol. rxn03838 (EC 3.2.1.22), encoded by Annotated_BL225C.CDS.13380 or Annotated_BL225C.CDS.13385.

Genes: Annotated_BL225C.CDS.12447, Annotated_BL225C.CDS.7923, Annotated_BL225C.CDS.7583, Annotated_BL225C.CDS.12446, Annotated_BL225C.CDS.7580, Annotated_BL225C.CDS.12666, Annotated_BL225C.CDS.12333, Annotated_BL225C.CDS.7323, Annotated_BL225C.CDS.11360, Annotated_BL225C.CDS.8106, Annotated_BL225C.CDS.10349, Annotated_BL225C.CDS.10590, Annotated_BL225C.CDS.12932, Annotated_BL225C.CDS.12740, Annotated_BL225C.CDS.12656, Annotated_BL225C.CDS.9711, Annotated_BL225C.CDS.10655, Annotated_BL225C.CDS.7581, Annotated_BL225C.CDS.13380, Annotated_BL225C.CDS.7579, Annotated_BL225C.CDS.7582, Annotated_BL225C.CDS.13385, Annotated_BL225C.CDS.12256, Annotated_BL225C.CDS.11148